Exchange and demand reactions in Limosilactobacillus reuteri
Subsystem of Lactobacillus reuteri strain KLR3006 (Tjmoutinho/Lactobacillus), a genome-scale metabolic model of Limosilactobacillus reuteri. It holds 83 reactions.

Boundary reactions, extracellular, both ways: H+; L-methionine R-oxide; Pb; Glycine; Salicin; Cd2+; GLUM; D-Fructose; H2O; L-Glutamate; Na+; Cu2+; Glycerol-3-phosphate; L-Arabinose; D-Mannitol; GLCN; NH3; L-Arginine; Ornithine; Fe2+; Maltose; Glycerol; Phosphate; L-Methionine; Zn2+; D-Glucose; Sucrose; Dulcose; D-Serine; L-Serine; Xylose; D-Methionine; N-Acetyl-D-glucosamine; Ursin; XAN; Riboflavin; Sorbitol; D-Alanine; Galactose; Mg; L-Malate; D-Mannose; L-Lysine; fe3; Mn2+; Co2+; L-Methionine S-oxide; Cl-; 2-Oxoglutarate; Hg2+; TRHL; HYXN; BIOT; O2; Uracil; L-Glutamine; K+; Thiamin; CELB; CO2; CoA; Menaquinone 7; Sulfate; L-Histidine; S-Methyl-L-methionine; Guanosine; 4-Hydroxybenzoate; ocdca; Dephospho-CoA; L-Tryptophan; L-Leucine; Heme; L-Phenylalanine; L-Valine; Folate; Ala-Leu; Spermidine; NADP; Oxidized glutathione; Ca2+; L-Tyrosine; L-Isoleucine.

Boundary reactions, cytosol, both ways: Biomass.